Organism: Hafnia alvei ATCC 51873
Category: Metabolite Pathway / Metabolic
Propagated by homology from SMP0000938

## Summary
The pathways of the metabolism of phenylalaline begins with the conversion of chorismate to prephenate through a P-protein (chorismate mutase:pheA). Prephenate then interacts with a hydrogen ion through the same previous enzyme resulting in a release of carbon dioxide, water and a phenolpyruvic acid. Three enzymes those enconde by tyrB, aspC and ilvE are involved in catalyzing the third step of these pathways, all three can contribute to the synthesis of phenylalanine: only tyrB and aspC contribute to biosynthesis of tyrosine. Phenolpyruvic acid can also be obtained from a reversivle reaction with ammonia, a reduced acceptor and a D-amino acid dehydrogenase, resulting in a water, an acceptor and a D-phenylalanine, which can be then transported into the periplasmic space by aromatic amino acid exporter. L-phenylalanine also interacts in two reversible reactions, one involved with oxygen through a catalase peroxidase resulting in a carbon dioxide and 2-phenylacetamide. The other reaction involved an interaction with oxygen through a phenylalanine aminotransferase resulting in a oxoglutaric acid and phenylpyruvic acid. L-phenylalanine can be imported into the cytoplasm through an aromatic amino acid:H+ symporter AroP. The compound can also be imported into the periplasmic space through a transporter: L-amino acid efflux transporter.

Pathway: Phenylalanine Metabolism (SMP0424676)